EMBL GEMs Anaeroglobus geminatus F0357: Purine and Pyrimidine Biosynthesis
Organism: Anaeroglobus geminatus F0357
18 reactions and 16 genes.
The model file names no subsystems; reactions are grouped by the subsystem or pathway that their identifiers have in BiGG, VMH, KEGG or MetaCyc, so a group may be only a fragment of its pathway.

reaction | equation | compartment | EC | gene rule | PMID
AIRC3: Phosphoribosylaminoimidazole carboxylase (mutase rxn) | 5-amino-1-(5-phospho-D-ribosyl)imidazole-4-carboxylate <-> 5-phosphoribosyl-5-carboxyaminoimidazole | cytosol | 5.4.99.18 | WP_006790365.1 | -
ASPCT: Aspartate carbamoyltransferase | L-Aspartate + Carbamoyl phosphate -> N-Carbamoyl-L-aspartate + H+ + Phosphate | cytosol | 2.1.3.2 | WP_050808786.1 | -
DHORTS: Dihydroorotase | (S)-Dihydroorotate + H2O <-> N-Carbamoyl-L-aspartate + H+ | cytosol | 3.5.2.3 | WP_040346637.1 | -
DHORD5: Dihydroorotic acid (menaquinone-8) | (S)-Dihydroorotate + Menaquinone 8 -> Menaquinol 8 + Orotate | cytosol | - | WP_006790044.1 and WP_006790045.1 | -
ORPT: Orotate phosphoribosyltransferase | Orotidine 5'-phosphate + Diphosphate <-> Orotate + 5-Phospho-alpha-D-ribose 1-diphosphate | cytosol | 2.4.2.10 | WP_006789102.1 or WP_040346773.1 | -
GLUPRT: Glutamine phosphoribosyldiphosphate amidotransferase | L-Glutamine + H2O + 5-Phospho-alpha-D-ribose 1-diphosphate -> L-Glutamate + Diphosphate + 5-Phospho-beta-D-ribosylamine | cytosol | 2.4.2.14 | WP_006789461.1 | -
PRAGSr: Phosphoribosylglycinamide synthase | ATP + Glycine + 5-Phospho-beta-D-ribosylamine <-> ADP + N1-(5-Phospho-D-ribosyl)glycinamide + H+ + Phosphate | cytosol | 6.3.4.13 | WP_006789467.1 | -
GARFT: Phosphoribosylglycinamide formyltransferase | 10-Formyltetrahydrofolate + N1-(5-Phospho-D-ribosyl)glycinamide <-> N2-Formyl-N1-(5-phospho-D-ribosyl)glycinamide + H+ + 5,6,7,8-Tetrahydrofolate | cytosol | 2.1.2.2 | WP_006789465.1 | -
AICART: Phosphoribosylaminoimidazolecarboxamide formyltransferase | 10-Formyltetrahydrofolate + 5-Amino-1-(5-Phospho-D-ribosyl)imidazole-4-carboxamide <-> 5-Formamido-1-(5-phospho-D-ribosyl)imidazole-4-carboxamide + 5,6,7,8-Tetrahydrofolate | cytosol | 2.1.2.3 | WP_006789466.1 | -
IMPC: IMP cyclohydrolase | H2O + IMP <-> 5-Formamido-1-(5-phospho-D-ribosyl)imidazole-4-carboxamide | cytosol | 3.5.4.10 | WP_006789466.1 | -
IMPD: IMP dehydrogenase | H2O + IMP + NAD+ -> H+ + NADH + Xanthosine 5'-phosphate | cytosol | 1.1.1.205 | WP_006790764.1 | -
GMPS2: GMP synthase | ATP + L-Glutamine + H2O + Xanthosine 5'-phosphate -> AMP + L-Glutamate + GMP + 2 H+ + Diphosphate | cytosol | 6.3.5.2 | WP_006790063.1 | -
GK2: Guanylate kinase  GMPdATP | DATP + GMP <-> DADP + GDP | cytosol | 2.7.4.8 | WP_006789742.1 | -
OMPDC: Orotidine-5'-phosphate decarboxylase | H+ + Orotidine 5'-phosphate -> CO2 + UMP | cytosol | 4.1.1.23 | WP_006789103.1 | -
PRAIS: Phosphoribosylaminoimidazole synthase | ATP + 2-(Formamido)-N1-(5-phospho-D-ribosyl)acetamidine -> ADP + 5-amino-1-(5-phospho-D-ribosyl)imidazole + 2 H+ + Phosphate | cytosol | 6.3.3.1 | - | -
AIRC2: Phosphoribosylaminoimidazole carboxylase | 5-amino-1-(5-phospho-D-ribosyl)imidazole + ATP + Bicarbonate -> 5-phosphoribosyl-5-carboxyaminoimidazole + ADP + H+ + Phosphate | cytosol | 6.3.4.18 | WP_006790365.1 | -
PRASCSi: Phosphoribosylaminoimidazolesuccinocarboxamide synthase | 5-amino-1-(5-phospho-D-ribosyl)imidazole-4-carboxylate + L-Aspartate + ATP -> (S)-2-[5-Amino-1-(5-phospho-D-ribosyl)imidazole-4-carboxamido]succinate + ADP + H+ + Phosphate | cytosol | 6.3.2.6 | WP_006790138.1 | -
ADSL2r: Adenylosuccinate lyase | (S)-2-[5-Amino-1-(5-phospho-D-ribosyl)imidazole-4-carboxamido]succinate <-> 5-Amino-1-(5-Phospho-D-ribosyl)imidazole-4-carboxamide + Fumarate | cytosol | 4.3.2.2 | - | -

Genes: WP_006789466.1, WP_006790365.1, WP_050808786.1, WP_006790044.1, WP_006790045.1, WP_040346637.1, WP_006789465.1, WP_006789742.1, WP_006789461.1, WP_006790063.1, WP_006790764.1, WP_006789103.1, WP_006789102.1, WP_040346773.1, WP_006789467.1, WP_006790138.1